GCA_000024945.1 (dienerlab/2026_strain_course): beta-alanine degradation II
Organism: an organism or community that the file does not name
5 reactions and 2 genes.

1. 3-Oxopropanoate:NAD+ oxidoreductase (decarboxylating, CoA-acetylating), EC 1.2.1.18
   NAD + CoA + 3-Oxopropanoate → CO2 + NADH + Acetyl-CoA  (cytosol)
   Genes: CP001820_1_1384

2. 3-Oxopropanoate:NADP+ oxidoreductase (decarboxylating, CoA-acetylating), EC 1.2.1.18
   NADP + CoA + 3-Oxopropanoate → CO2 + NADPH + Acetyl-CoA  (cytosol)
   Genes: CP001820_1_1384

3. 3-oxopropanoate:NADP+ oxidoreductase (CoA-malonylating), EC 1.2.1.18
   NADP + CoA + 3-Oxopropanoate ⇌ H+ + NADPH + Malonyl-CoA  (cytosol)
   Genes: CP001820_1_1384

4. L-Alanine:3-oxopropanoate aminotransferase, EC 2.6.1.18
   L-Alanine + 3-Oxopropanoate ⇌ Pyruvate + beta-Alanine  (cytosol)
   Genes: CP001820_1_236

5. L-Alanine:3-oxopropanoate aminotransferase, EC 2.6.1.18
   L-Alanine + 3-Oxo-2-methylpropanoate ⇌ Pyruvate + L-3-Amino-isobutyrate  (cytosol)
   Genes: CP001820_1_236